even iso-branched-chain fatty acid biosynthesis in an organism or community that the file does not name
Subsystem of GCA_013304445.1 (dienerlab/2026_strain_course), a genome-scale metabolic model of an organism or community that the file does not name. It holds 80 reactions and 7 genes.

reaction | equation | compartment | EC | gene rule | PMID
rxn00806_c0: L-Leucine:2-oxoglutarate aminotransferase | 2-Oxoglutarate + L-Leucine ⇌ L-Glutamate + 4MOP | cytosol | 2.6.1.42 | JAAITA010000004_1_126 | -
rxn00903_c0: L-Valine:2-oxoglutarate aminotransferase | 2-Oxoglutarate + L-Valine ⇌ L-Glutamate + 3-Methyl-2-oxobutanoate | cytosol | 2.6.1.42 | JAAITA010000004_1_126 | -
rxn01575_c0: L-Isoleucine:2-oxoglutarate aminotransferase | 2-Oxoglutarate + L-Isoleucine ⇌ L-Glutamate + 3MOP | cytosol | 2.6.1.42 | JAAITA010000004_1_126 | -
rxn05324_c0: Dodecanoyl-[acyl-carrier protein]:malonyl-CoA C-acyltransferase(decarboxylating, oxoacyl- and enoyl-reducing) | H+ + NADH + (2E)-Dodecenoyl-[acp] → NAD + Dodecanoyl-ACP | cytosol | 1.3.1.9 | JAAITA010000001_1_267 or JAAITA010000004_1_145 | -
rxn05345_c0: dodecanoyl-[acyl-carrier-protein]:malonyl-[acyl-carrier-protein] C-acyltransferase (decarboxylating) | H+ + Dodecanoyl-ACP + Malonyl-acyl-carrierprotein- → CO2 + 3-oxotetradecanoyl-acp + ACP | cytosol | 2.3.1.179, 2.3.1.41 | JAAITA010000001_1_273 or JAAITA010000001_1_295 or JAAITA010000004_1_145 | -
rxn05342_c0: (3R)-3-Hydroxytetradecanoyl-[acyl-carrier-protein]:NADP+ oxidoreductase | NADP + HMA ⇌ H+ + NADPH + 3-oxotetradecanoyl-acp | cytosol | 2.3.1.85, 2.3.1.86 | JAAITA010000004_1_145 | -
rxn06556_c0: Dodecanoyl-[acyl-carrier-protein] hydrolase | H2O + Dodecanoyl-ACP → H+ + ACP + ddca | cytosol | 3.1.2.21 | JAAITA010000001_1_204 or JAAITA010000001_1_286 | -
rxn05329_c0: (3R)-3-Hydroxybutanoyl-[acyl-carrier-protein] hydro-lyase | (R)-3-Hydroxybutanoyl-[acyl-carrier protein] → H2O + But-2-enoyl-[acyl-carrier protein] | cytosol | 4.2.1.59 | - | -
rxn05322_c0: Butyryl-[acyl-carrier protein]:malonyl-CoA C-acyltransferase(decarboxylating, oxoacyl- and enoyl-reducing) | H+ + NADH + But-2-enoyl-[acyl-carrier protein] → NAD + Butyryl-ACP | cytosol | 1.3.1.9 | JAAITA010000001_1_267 or JAAITA010000004_1_145 | -
rxn05346_c0: butyryl-[acyl-carrier protein]:malonyl-[acyl-carrier-protein] C-acyltransferase (decarboxylating) | H+ + Butyryl-ACP + Malonyl-acyl-carrierprotein- → CO2 + 3-Oxohexanoyl-[acp] + ACP | cytosol | 2.3.1.179, 2.3.1.41 | JAAITA010000001_1_273 or JAAITA010000001_1_295 or JAAITA010000004_1_145 | -
rxn05337_c0: (3R)-3-Hydroxyhexanoyl-[acyl-carrier-protein]:NADP+ oxidoreductase | NADP + D-3-Hydroxyhexanoyl-[acp] ⇌ H+ + NADPH + 3-Oxohexanoyl-[acp] | cytosol | 2.3.1.85, 2.3.1.86 | JAAITA010000004_1_145 | -
rxn07981_c0: 3-hydroxyacyl-[acyl-carrier-protein] dehydratase (n-C4:0) | (R)-3-Hydroxyacyl-[acyl-carrier protein] ⇌ H2O + But-2-enoyl-[acyl-carrier protein] | cytosol | 4.2.1.59 | - | -
rxn05330_c0: (3R)-3-Hydroxybutanoyl-[acyl-carrier-protein] hydro-lyase | D-3-Hydroxyhexanoyl-[acp] ⇌ H2O + (2E)-Hexenoyl-[acp] | cytosol | 2.3.1.85, 2.3.1.86 | JAAITA010000004_1_145 | -
rxn05326_c0: Hexanoyl-[acyl-carrier protein]:malonyl-CoA C-acyltransferase(decarboxylating, oxoacyl- and enoyl-reducing) | H+ + NADH + (2E)-Hexenoyl-[acp] → NAD + Hexanoyl-ACP | cytosol | 1.3.1.9 | JAAITA010000001_1_267 or JAAITA010000004_1_145 | -
rxn05350_c0: hexanoyl-[acyl-carrier protein]:malonyl-[acyl-carrier-protein] C-acyltransferase (decarboxylating) | H+ + Hexanoyl-ACP + Malonyl-acyl-carrierprotein- → CO2 + 3-oxooctanoyl-acp + ACP | cytosol | 2.3.1.179, 2.3.1.41 | JAAITA010000001_1_273 or JAAITA010000001_1_295 or JAAITA010000004_1_145 | -
rxn05341_c0: (3R)-3-Hydroxyoctanoyl-[acyl-carrier-protein]:NADP+ oxidoreductase | NADP + (R)-3-Hydroxyoctanoyl-[acyl-carrier protein] ⇌ H+ + NADPH + 3-oxooctanoyl-acp | cytosol | 2.3.1.85, 2.3.1.86 | JAAITA010000004_1_145 | -
rxn05357_c0: Hexanoyl-[acyl-carrier protein]:oxoacyl- and enoyl-reducing and thioester-hydrolysing) | H+ + NADPH + (2E)-Hexenoyl-[acp] → NADP + Hexanoyl-ACP | cytosol | 2.3.1.85, 2.3.1.86 | JAAITA010000004_1_145 | -
rxn05332_c0: (3R)-3-Hydroxypalmitoyl-[acyl-carrier-protein] hydro-lyase | R-3-hydroxypalmitoyl-acyl-carrierprotein- ⇌ H2O + (2E)-Hexadecenoyl-[acp] | cytosol | 2.3.1.85, 2.3.1.86 | JAAITA010000004_1_145 | -
rxn05328_c0: Hexadecanoyl-[acyl-carrier protein]:malonyl-CoA C-acyltransferase(decarboxylating, oxoacyl- and enoyl-reducing) | H+ + NADH + (2E)-Hexadecenoyl-[acp] → NAD + hexadecanoyl-acp | cytosol | 1.3.1.9 | JAAITA010000001_1_267 or JAAITA010000004_1_145 | -
rxn05354_c0: Hexadecanoyl-[acyl-carrier protein:malonyl-CoA C-acyltransferase(decarboxylating, oxoacyl- and enoyl-reducing and thioester-hydrolysing) | H+ + NADPH + (2E)-Hexadecenoyl-[acp] → NADP + hexadecanoyl-acp | cytosol | 2.3.1.85, 2.3.1.86 | JAAITA010000004_1_145 | -
rxn08392_c0: trans hexadecenoyl-[acp] reductase | H+ + NADH + (2E)-Hexadecenoyl-[acp] → NAD + Palmitoyl-ACP | cytosol | 1.3.1.9 | JAAITA010000001_1_267 | -
rxn05334_c0: (3R)-3-Hydroxybutanoyl-[acyl-carrier-protein] hydro-lyase | (R)-3-Hydroxyoctanoyl-[acyl-carrier protein] → H2O + (2E)-Octenoyl-[acp] | cytosol | 2.3.1.85, 2.3.1.86 | JAAITA010000004_1_145 | -
rxn05325_c0: Octanoyl-[acyl-carrier protein]:malonyl-CoA C-acyltransferase(decarboxylating, oxoacyl- and enoyl-reducing) | H+ + NADH + (2E)-Octenoyl-[acp] → NAD + Octanoyl-ACP | cytosol | 1.3.1.9 | JAAITA010000001_1_267 or JAAITA010000004_1_145 | -
rxn05343_c0: Octanoyl-[acyl-carrier protein]:malonyl-[acyl-carrier-protein] C-acyltransferase (decarboxylating) | H+ + Octanoyl-ACP + Malonyl-acyl-carrierprotein- → CO2 + 3-oxodecanoyl-acp + ACP | cytosol | 2.3.1.179, 2.3.1.41 | JAAITA010000001_1_273 or JAAITA010000001_1_295 or JAAITA010000004_1_145 | -
rxn05338_c0: (3R)-3-Hydroxydecanoyl-[acyl-carrier-protein]:NADP+ oxidoreductase | H+ + NADPH + 3-oxodecanoyl-acp → NADP + (R)-3-Hydroxydecanoyl-[acyl-carrier protein] | cytosol | 2.3.1.85, 2.3.1.86 | JAAITA010000004_1_145 | -
rxn05333_c0: (3R)-3-Hydroxybutanoyl-[acyl-carrier-protein] hydro-lyase | (R)-3-Hydroxydecanoyl-[acyl-carrier protein] ⇌ H2O + (2E)-Decenoyl-[acp] | cytosol | 2.3.1.85, 2.3.1.86 | JAAITA010000004_1_145 | -
rxn05327_c0: Decanoyl-[acyl-carrier protein]:malonyl-CoA C-acyltransferase(decarboxylating, oxoacyl- and enoyl-reducing) | H+ + NADH + (2E)-Decenoyl-[acp] → NAD + Decanoyl-ACP | cytosol | 1.3.1.9 | JAAITA010000001_1_267 or JAAITA010000004_1_145 | -
rxn05348_c0: Decanoyl-[acyl-carrier protein]:malonyl-[acyl-carrier-protein] C-acyltransferase (decarboxylating) | H+ + Decanoyl-ACP + Malonyl-acyl-carrierprotein- → CO2 + 3-oxododecanoyl-acp + ACP | cytosol | 2.3.1.179, 2.3.1.41 | JAAITA010000001_1_273 or JAAITA010000001_1_295 or JAAITA010000004_1_145 | -
rxn05340_c0: (3R)-3-Hydroxydodecanoyl-[acyl-carrier-protein]:NADP+ oxidoreductase | NADP + D-3-Hydroxydodecanoyl-[acp] ⇌ H+ + NADPH + 3-oxododecanoyl-acp | cytosol | 2.3.1.85, 2.3.1.86 | JAAITA010000004_1_145 | -
rxn08433_c0: fatty-acyl-ACP hydrolase | H2O + Decanoyl-ACP → H+ + ACP + Decanoate | cytosol | 3.1.2.14 | - | -
rxn05356_c0: Decanoyl-[acyl-carrier protein]:malonyl-CoA C-acyltransferase(decarboxylating, oxoacyl- and enoyl-reducing and thioester-hydrolysing) | H+ + NADPH + (2E)-Decenoyl-[acp] → NADP + Decanoyl-ACP | cytosol | 2.3.1.85, 2.3.1.86 | JAAITA010000004_1_145 | -
rxn08438_c0: fatty-acyl-ACP hydrolase | H2O + Octanoyl-ACP → H+ + ACP + octanoate | cytosol | 3.1.2.14 | - | -
rxn05352_c0: Octanoyl-[acyl-carrier protein]:malonyl-CoA C-acyltransferase(decarboxylating, oxoacyl- and enoyl-reducing and thioester-hydrolysing) | H+ + NADPH + (2E)-Octenoyl-[acp] → NADP + Octanoyl-ACP | cytosol | 2.3.1.85, 2.3.1.86 | JAAITA010000004_1_145 | -
rxn05335_c0: (3R)-3-Hydroxypalmitoyl-[acyl-carrier-protein] hydro-lyase | HMA ⇌ H2O + (2E)-Tetradecenoyl-[acp] | cytosol | 2.3.1.85, 2.3.1.86 | JAAITA010000004_1_145 | -
rxn05323_c0: Tetradecanoyl-[acyl-carrier protein]:malonyl-CoA C-acyltransferase(decarboxylating, oxoacyl- and enoyl-reducing) | H+ + NADH + (2E)-Tetradecenoyl-[acp] → NAD + Myristoyl-ACP | cytosol | 1.3.1.9 | JAAITA010000001_1_267 or JAAITA010000004_1_145 | -
rxn05344_c0: Tetradecanoyl-[acyl-carrier protein]:malonyl-[acyl-carrier-protein] C-acyltransferase (decarboxylating) | H+ + Myristoyl-ACP + Malonyl-acyl-carrierprotein- → CO2 + 3-oxohexadecanoyl-acp + ACP | cytosol | 2.3.1.179, 2.3.1.41 | JAAITA010000001_1_273 or JAAITA010000001_1_295 or JAAITA010000004_1_145 | -
rxn05336_c0: (3R)-3-Hydroxypalmitoyl-[acyl-carrier-protein]:NADP+ oxidoreductase | NADP + R-3-hydroxypalmitoyl-acyl-carrierprotein- ⇌ H+ + NADPH + 3-oxohexadecanoyl-acp | cytosol | 2.3.1.85, 2.3.1.86 | JAAITA010000004_1_145 | -
rxn08434_c0: fatty-acyl-ACP hydrolase | H2O + Myristoyl-ACP → H+ + ACP + Myristic acid | cytosol | 3.1.2.14 | - | -
rxn05351_c0: Tetradecanoyl-[acyl-carrier protein]:malonyl-CoA C-acyltransferase(decarboxylating, oxoacyl- and enoyl-reducing and thioester-hydrolysing) | H+ + NADPH + (2E)-Tetradecenoyl-[acp] → NADP + Myristoyl-ACP | cytosol | 2.3.1.85, 2.3.1.86 | JAAITA010000004_1_145 | -
rxn05339_c0: (3R)-3-Hydroxybutanoyl-[acyl-carrier protein]:NADP+ oxidoreductase | NADP + (R)-3-Hydroxybutanoyl-[acyl-carrier protein] ⇌ H+ + NADPH + Acetoacetyl-ACP | cytosol | 2.3.1.85, 2.3.1.86 | JAAITA010000004_1_145 | -
rxn05347_c0: Acyl-[acyl-carrier-protein]:malonyl-[acyl-carrier-protein] C-acyltransferase (decarboxylating) | H+ + Malonyl-acyl-carrierprotein- + Acetyl-ACP → CO2 + Acetoacetyl-ACP + ACP | cytosol | 2.3.1.179, 2.3.1.41 | JAAITA010000001_1_273 or JAAITA010000001_1_295 or JAAITA010000004_1_145 | -
rxn05355_c0: Dodecanoyl-[acyl-carrier protein]: malonyl-CoA C-acyltransferase(decarboxylating, oxoacyl- and enoyl-reducing and thioester-hydrolysing) | H+ + NADPH + (2E)-Dodecenoyl-[acp] → NADP + Dodecanoyl-ACP | cytosol | 2.3.1.85, 2.3.1.86 | JAAITA010000004_1_145 | -
rxn05360_c0: 4-methyl-3-oxo-hexanoyl-ACP:NADP+ oxidoreductase | H+ + NADPH + 4-methyl-3-oxo-hexanoyl-ACP ⇌ NADP + 4-methyl-3-hydroxy-hexanoyl-ACP | cytosol | 1.1.1.100 | - | -
rxn05364_c0: 6-methyl-3-oxo-octanoyl-ACP:NADP+ oxidoreductase | H+ + NADPH + 6-methyl-3-oxo-octanoyl-ACP ⇌ NADP + 6-methyl-3-hydroxy-octanoyl-ACP | cytosol | 1.1.1.100 | - | -
rxn05368_c0: 8-methyl-3-oxo-decanoyl-ACP:NADP+ oxidoreductase | H+ + NADPH + 8-methyl-3-oxo-decanoyl-ACP ⇌ NADP + 8-methyl-3-hydroxy-decanoyl-ACP | cytosol | 1.1.1.100 | - | -
rxn05372_c0: 10-methyl-3-oxo-dodecanoyl-ACP:NADP+ oxidoreductase | H+ + NADPH + 10-methyl-3-oxo-dodecanoyl-ACP ⇌ NADP + 10-methyl-3-hydroxy-dodecanoyl-ACP | cytosol | 1.1.1.100 | - | -
rxn05376_c0: 12-methyl-3-oxo-tetra-decanoyl-ACP:NADP+ oxidoreductase | H+ + NADPH + 12-methyl-3-oxo-tetra-decanoyl-ACP ⇌ NADP + 12-methyl-3-hydroxy-tetra-decanoyl-ACP | cytosol | 1.1.1.100 | - | -
rxn05380_c0: 14-methyl-3-oxo-hexa-decanoyl-ACP:NADP+ oxidoreductase | H+ + NADPH + 14-methyl-3-oxo-hexa-decanoyl-ACP ⇌ NADP + 14-methyl-3-hydroxy-hexa-decanoyl-ACP | cytosol | 1.1.1.100 | - | -
rxn05385_c0: 5-methyl-3-oxo-hexanoyl-ACP:NADP+ oxidoreductase | H+ + NADPH + 5-methyl-3-oxo-hexanoyl-ACP ⇌ NADP + 5-methyl-3-hydroxy-hexanoyl-ACP | cytosol | 1.1.1.100 | - | -
rxn05389_c0: 7-methyl-3-oxo-octanoyl-ACP:NADP+ oxidoreductase | H+ + NADPH + 7-methyl-3-oxo-octanoyl-ACP ⇌ NADP + 7-methyl-3-hydroxy-octanoyl-ACP | cytosol | 1.1.1.100 | - | -
rxn05393_c0: 9-methyl-3-oxo-decanoyl-ACP:NADP+ oxidoreductase | H+ + NADPH + 9-methyl-3-oxo-decanoyl-ACP ⇌ NADP + 9-methyl-3-hydroxy-decanoyl-ACP | cytosol | 1.1.1.100 | - | -
rxn05397_c0: 11-methyl-3-oxo-dodecanoyl-ACP:NADP+ oxidoreductase | H+ + NADPH + 11-methyl-3-oxo-dodecanoyl-ACP ⇌ NADP + 11-methyl-3-hydroxy-dodecanoyl-ACP | cytosol | 1.1.1.100 | - | -
rxn05401_c0: 13-methyl-3-oxo-tetra-decanoyl-ACP:NADP+ oxidoreductase | H+ + NADPH + 13-methyl-3-oxo-tetra-decanoyl-ACP ⇌ NADP + 13-methyl-3-hydroxy-tetra-decanoyl-ACP | cytosol | 1.1.1.100 | - | -
rxn05405_c0: 15-methyl-3-oxo-hexa-decanoyl-ACP:NADP+ oxidoreductase | H+ + NADPH + 15-methyl-3-oxo-hexa-decanoyl-ACP ⇌ NADP + 15-methyl-3-hydroxy-hexa-decanoyl-ACP | cytosol | 1.1.1.100 | - | -
rxn05410_c0: 4-methyl-3-oxo-pentanoyl-ACP:NADP+ oxidoreductase | H+ + NADPH + 4-methyl-3-oxo-pentanoyl-ACP ⇌ NADP + 4-methyl-3-hydroxy-pentanoyl-ACP | cytosol | 1.1.1.100 | - | -
rxn05414_c0: 6-methyl-3-oxo-heptanoyl-ACP:NADP+ oxidoreductase | H+ + NADPH + 6-methyl-3-oxo-heptanoyl-ACP ⇌ NADP + 6-methyl-3-hydroxy-heptanoyl-ACP | cytosol | 1.1.1.100 | - | -
rxn05418_c0: 8-methyl-3-oxo-nonanoyl-ACP:NADP+ oxidoreductase | H+ + NADPH + 8-methyl-3-oxo-nonanoyl-ACP ⇌ NADP + 8-methyl-3-hydroxy-nonanoyl-ACP | cytosol | 1.1.1.100 | - | -
rxn05422_c0: 10-methyl-3-oxo-undecanoyl-ACP:NADP+ oxidoreductase | H+ + NADPH + 10-methyl-3-oxo-undecanoyl-ACP ⇌ NADP + 10-methyl-3-hydroxy-undecanoyl-ACP | cytosol | 1.1.1.100 | - | -
rxn05426_c0: 12-methyl-3-oxo-tridecanoyl-ACP:NADP+ oxidoreductase | H+ + NADPH + 12-methyl-3-oxo-tridecanoyl-ACP ⇌ NADP + 12-methyl-3-hydroxy-tridecanoyl-ACP | cytosol | 1.1.1.100 | - | -
rxn05430_c0: 14-methyl-3-oxo-pentadecanoyl-ACP:NADP+ oxidoreductase | H+ + NADPH + 14-methyl-3-oxo-pentadecanoyl-ACP ⇌ NADP + 14-methyl-3-hydroxy-pentadecanoyl-ACP | cytosol | 1.1.1.100 | - | -
rxn05461_c0: 3-Hydroxyoctodecanoyl-ACP:NADP+ oxidoreductase | H+ + NADPH + 3-Oxooctodecanoyl-ACP ⇌ NADP + 3-Hydroxyoctodecanoyl-ACP | cytosol | 1.1.1.100 | - | -
rxn05994_c0: acyl-[acyl-carrier-protein]:NAD+ oxidoreductase | H+ + NADH + trans-2,3-Dehydroacyl-[acyl-carrier protein] → NAD + Acyl-[acyl-carrier protein] | cytosol | 1.3.1.9 | JAAITA010000001_1_267 | -
rxn06698_c0: (3R)-3-Hydroxypalmitoyl-[acyl-carrier protein] hydro-lyase | R-3-hydroxypalmitoyl-acyl-carrierprotein- ⇌ H2O + 2-Hexadecenoyl-[acyl-carrier protein] | cytosol | 4.2.1.59 | - | -
rxn07579_c0: rxn07579 | H+ + NADH + (2E)-Octadecenoyl-[acp] → NAD + Stearoyl-[acyl-carrier protein] | cytosol | 1.3.1.9 | JAAITA010000001_1_267 | -
rxn34724_c0: RXN-9548 | H2O + Stearoyl-[acyl-carrier protein] → H+ + ACP + ocdca | cytosol | 3.1.2.14 | - | -
rxn07987_c0: 3-oxoacyl-[acyl-carrier-protein] reductase (n-C12:1) | H+ + NADPH + 3-oxo-cis-dodec-5-enoyl-[acyl-carrier protein] ⇌ NADP + (R)-3-hydroxy-cis-dodec-5-enoyl-[acyl-carrier protein] | cytosol | 1.1.1.100 | - | -
rxn07976_c0: 3-hydroxyacyl-[acyl-carrier-protein] dehydratase (n-C12:1) | (R)-3-hydroxy-cis-dodec-5-enoyl-[acyl-carrier protein] → H2O + trans-3-cis-5-dodecenoyl-[acyl-carrier protein] | cytosol | 4.2.1.59 | - | -
rxn08386_c0: enoyl-[acyl-carrier-protein] reductase (NADH) (n-C12:1) | H+ + NADH + trans-3-cis-5-dodecenoyl-[acyl-carrier protein] ⇌ NAD + cis-dodec-5-enoyl-[acyl-carrier protein] | cytosol | 1.3.1.9 | JAAITA010000001_1_267 | -
rxn07989_c0: 3-oxoacyl-[acyl-carrier-protein] reductase (n-C14:1) | H+ + NADPH + 3-oxo-cis-myristol-7-eoyl-[acyl-carrier protein] ⇌ NADP + (R)-3-hydroxy-cis-myristol-7-eoyl-[acyl-carrier protein] | cytosol | 1.1.1.100 | - | -
rxn07977_c0: 3-hydroxyacyl-[acyl-carrier-protein] dehydratase (n-C14:1) | (R)-3-hydroxy-cis-myristol-7-eoyl-[acyl-carrier protein] → H2O + trans-3-cis-7-myristoleoyl-[acyl-carrier protein] | cytosol | 4.2.1.59 | - | -
rxn08390_c0: enoyl-[acyl-carrier-protein] reductase (NADH) (n-C14:1) | H+ + NADH + trans-3-cis-7-myristoleoyl-[acyl-carrier protein] ⇌ NAD + Tetradecenoyl-ACP | cytosol | 1.3.1.9 | JAAITA010000001_1_267 | -
rxn07991_c0: 3-oxoacyl-[acyl-carrier-protein] reductase (n-C16:1) | H+ + NADPH + 3-oxo-cis-palm-9-eoyl-[acyl-carrier protein] ⇌ NADP + (R)-3-hydroxy-cis-palm-9-eoyl-[acyl-carrier protein] | cytosol | 1.1.1.100 | - | -
rxn07978_c0: 3-hydroxyacyl-[acyl-carrier-protein] dehydratase (n-C16:1) | (R)-3-hydroxy-cis-palm-9-eoyl-[acyl-carrier protein] → H2O + trans-3-cis-9-palmitoleoyl-[acyl-carrier protein] | cytosol | 4.2.1.59 | - | -
rxn08394_c0: enoyl-[acyl-carrier-protein] reductase (NADH) (n-C16:1) | H+ + NADH + trans-3-cis-9-palmitoleoyl-[acyl-carrier protein] ⇌ NAD + Hexadecenoyl-ACP | cytosol | 1.3.1.9 | JAAITA010000001_1_267 | -
rxn07992_c0: 3-oxoacyl-[acyl-carrier-protein] reductase (n-C18:0) | H+ + NADPH + 3-Oxooctadecanoyl-[acyl-carrier protein] ⇌ NADP + R-3-Hydroxyoctadecanoyl-acyl-carrierprotein- | cytosol | 1.1.1.100 | - | -
rxn07979_c0: 3-hydroxyacyl-[acyl-carrier-protein] dehydratase (n-C18:0) | R-3-Hydroxyoctadecanoyl-acyl-carrierprotein- → H2O + trans-octadec-2-enoyl-[acyl-carrier protein] | cytosol | 4.2.1.59 | - | -
rxn07993_c0: 3-oxoacyl-[acyl-carrier-protein] reductase (n-C18:1) | H+ + NADPH + 3-oxo-cis-vacc-11-enoyl-[acyl-carrier protein] ⇌ NADP + (R)-3-hydroxy-cis-vacc-11-enoyl-[acyl-carrier protein] | cytosol | 1.1.1.100 | - | -
rxn07980_c0: 3-hydroxyacyl-[acyl-carrier-protein] dehydratase (n-C18:1) | (R)-3-hydroxy-cis-vacc-11-enoyl-[acyl-carrier protein] → H2O + trans-3-cis-11-vacceoyl-[acyl-carrier protein] | cytosol | 4.2.1.59 | - | -
rxn08398_c0: enoyl-[acyl-carrier-protein] reductase (NADH) (n-C18:1) | H+ + NADH + trans-3-cis-11-vacceoyl-[acyl-carrier protein] ⇌ NAD + Octadecenoyl-ACP | cytosol | 1.3.1.9 | JAAITA010000001_1_267 | -
rxn09456_c0: fatty-acyl-ACP hydrolase | H2O + Octadecanoyl-ACP → H+ + ACP + ocdca | cytosol | 3.1.2.14 | - | -